Bile acid metabolism in Streptococcus agalactiae GB00654
Subsystem of AGORA2 Streptococcus agalactiae GB00654, a genome-scale metabolic model of Streptococcus agalactiae GB00654, version 2.01. It holds 3 reactions and 7 genes.

1. Glycodeoxycholate hydrolysis by bile salt hydrolase (EC 3.5.1.24)
   Glycodeoxycholic Acid + H2O => deoxycholic acid + Glycine + H+  (extracellular space)
   Genes: WP_001254335.1 or WP_000842265.1 or WP_000192161.1 or QOR44_RS00735 [WP_001231504.1] or WP_001001962.1 or SAG0337_RS120220

2. rxn03289
   3alpha,7alpha,12alpha,24-Tetrahydroxy-5beta-cholestanoyl-CoA + NAD+ <=> 3alpha,7alpha,12alpha-trihydroxy-24-oxo-5beta-cholestan-26-oyl-CoA(4-) + H+ + NADH  (cytosol)
   Genes: SAG0337_RS117535

3. Taurodeoxycholate hydrolysis by bile salt hydrolase (EC 3.5.1.24)
   H2O + Taurodeoxycholic acid => deoxycholic acid + Taurine  (extracellular space)
   Genes: SAG0337_RS120220 or WP_001001962.1 or WP_000842265.1 or WP_001254335.1 or WP_000192161.1 or QOR44_RS00735 [WP_001231504.1]

Genes: WP_001254335.1, WP_000842265.1, WP_000192161.1, QOR44_RS00735, WP_001001962.1, SAG0337_RS120220, SAG0337_RS117535